Urea cycle in Staphylococcus aureus subsp aureus CIG1242
Subsystem of AGORA2 Staphylococcus aureus subsp aureus CIG1242, a genome-scale metabolic model of Staphylococcus aureus subsp aureus CIG1242, version 2.01. It holds 7 reactions and 6 genes.

- Acetyl-CoA + L-glutamate → N-acetyl-L-glutamate(2-) + CoA + H+ in the cytosol. N-acetylglutamate synthase (EC 2.3.1.1), encoded by 931436.3.210_19_1.peg or 931436.3.210_19_1.peg.
- N(2)-acetyl-L-ornithine + H2O ⇌ Acetate + Ornithine in the cytosol. Acetylornithine deacetylase, reversible (EC 3.5.1.14, 3.5.1.16), encoded by 931436.3.212.peg.
- Carbamoyl phosphate + Ornithine ⇌ L-citrulline + H+ + phosphate in the cytosol. ornithine carbamoyltransferase (EC 2.1.3.3), encoded by 931436.3.1185_21.peg or 931436.3.2807_21.peg.
- H+ + Ornithine → CO2 + Putrescine in the cytosol. Ornithine Decarboxylase (EC 4.1.1.17), no gene assigned.
- S-Adenosylmethioninamine + Putrescine → 5-Methylthioadenosine + H+ + Spermidine in the cytosol. Spermidine Synthase (EC 2.5.1.16), no gene assigned.
- 2-acetamido-5-oxopentanoate + NADP+ + phosphate ⇌ N-acetyl-L-gamma-glutamyl phosphate(3-) + H+ + NADPH in the cytosol. N-acetyl-g-glutamyl-phosphate reductase (EC 1.2.1.38), encoded by 931436.3.209.peg.
- L-arginine + H2O → Ornithine + Urea in the cytosol. Arginase (EC 3.5.3.1), encoded by DH55_RS15535.